One subsystem of bin_10_operams (gzampieri/coco_paper), a genome-scale metabolic model of an organism or community that the file does not name: 5 reactions and 4 genes.
The model file names no subsystems; reactions are grouped by the subsystem or pathway that their identifiers have in BiGG, VMH, KEGG or MetaCyc, so a group may be only a fragment of its pathway.

- Betaine aldehyde + H2O + NAD+ → Glycine betaine + 2 H+ + NADH in the cytosol. Betaine-aldehyde dehydrogenase (EC 1.2.1.8), encoded by bin_10_operams__4_2.
- Glycine betaine + L-Homocysteine → L-Methionine + N,N-Dimethylglycine in the cytosol. Betaine-homocysteine S-methyltransferase (EC 2.1.1.5), no gene assigned.
- FAD + H2O + N,N-Dimethylglycine ⇌ FADH2 + Formaldehyde + Sarcosine in the cytosol. DMGDH, no gene assigned.
- Glycine + H+ + Lipoylprotein → CO2 + S Aminomethyldihydrolipoylprotein in the cytosol. Glycine-cleavage complex (EC 1.4.4.2), encoded by bin_10_operams__4_247 and bin_10_operams__4_248.
- NAD+ + Dihydrolipoyl carrier protein LarG → H+ + NADH + Lipoyl carrier protein LarG in the cytosol. Dihydrolipoamide dehydrogenase, encoded by bin_10_operams__4_246.

Subsystem: Glycine, serine and threonine metabolism